One subsystem of lane821s003042_shovill (franciscozorrilla/soil_auxo), a genome-scale metabolic model of an organism or community that the file does not name: 27 reactions and 24 genes.
The model file names no subsystems; reactions are grouped by the subsystem or pathway that their identifiers have in BiGG, VMH, KEGG or MetaCyc, so a group may be only a fragment of its pathway.

reaction | equation | compartment | EC | gene rule | PMID
Tetrahydrodipicolinate acetyltransferase | Acetyl-CoA + H2O + 2,3,4,5-Tetrahydrodipicolinate <-> N Acetyl L 2 amino 6 oxopimelate + CoA | cytosol | 2.3.1.-, 2.3.1.89 | contig00001_1837 | -
Acetyl L L diaminopimelate aminotransferase | N Acetyl L 2 amino 6 oxopimelate + L-Glutamate -> N6 Acetyl LL 2 6 diaminopimelate + 2-Oxoglutarate | cytosol | - | contig00001_1859 | -
N6 acetyl LL 2 6 diaminoheptanedioate amidohydrolase | N6 Acetyl LL 2 6 diaminopimelate + H2O <-> LL-2,6-Diaminoheptanedioate + Acetate | cytosol | - | contig00001_1836 | -
Histidinol phosphate transaminase | L-Glutamate + 3-(Imidazol-4-yl)-2-oxopropyl phosphate <-> 2-Oxoglutarate + L-Histidinol phosphate | cytosol | 2.6.1.9 | contig00001_871 or contig00002_243 | -
Ornithine transaminase | 2-Oxoglutarate + L Ornithine -> L-Glutamate 5-semialdehyde + L-Glutamate | cytosol | 2.6.1.13 | contig00001_142 | -
Ornithine transacetylase | N2-Acetyl-L-ornithine + L-Glutamate <-> N-Acetyl-L-glutamate + L Ornithine | cytosol | 2.3.1.35 | contig00001_2050 | -
Ornithine carbamoyltransferase | Carbamoyl phosphate + L Ornithine <-> L-Citrulline + H+ + Phosphate | cytosol | 2.1.3.3 | contig00001_2045 | -
Arginase | L-Arginine + H2O -> L Ornithine + Urea | cytosol | 3.5.3.1 | contig00006_75 | -
Dihydroxy acid dehydratase  2 3 dihydroxy 3 methylpentanoate | (R)-2,3-Dihydroxy-3-methylpentanoate -> R 2 Oxo 3 methylpentanoate + H2O | cytosol | - | contig00001_969 | -
Isoleucine dehydrogenase | H2O + L-Isoleucine + NAD+ <-> R 2 Oxo 3 methylpentanoate + H+ + NADH + Ammonium | cytosol | 1.4.1.20, 1.4.1.9 | contig00001_744 | -
2 3 diketo 5 methylthiopentyl 1 phosphate enolase | 2,3-diketo-5-methylthio-1-phosphopentane <-> 2 hydroxy 3 keto 5 methylthiopentenyl 1 phosphate + H+ | cytosol | 3.1.3.77, 5.3.2.5 | contig00001_1012 | -
2 hydroxy 3 keto 5 methylthiopentenyl 1 phosphate phophatase | 2 hydroxy 3 keto 5 methylthiopentenyl 1 phosphate + H2O -> 1 2 dihydroxy 3 keto 5 methylthiopentene + H+ + Phosphate | cytosol | - | contig00001_1013 | -
Gamma glutamyltransferase | Reduced glutathione + H2O <-> Cys Gly + L-Glutamate | extracellular space | 3.4.19.13 | contig00001_972 | -
3 hydroxyisobutyryl CoA hydrolase | H2O + S 3 Hydroxyisobutyryl CoA C25H38N7O18P3S -> 3-Hydroxy-2-methylpropanoate + CoA + 2 H+ | cytosol | 3.1.2.4 | - | -
Imidazole glycerol 3 phosphate synthase | L-Glutamine + 5-[(5-phospho-1-deoxyribulos-1-ylamino)methylideneamino]-1-(5-phosphoribosyl)imidazole-4-carboxamide -> 5-Amino-1-(5-Phospho-D-ribosyl)imidazole-4-carboxamide + D-erythro-1-(Imidazol-4-yl)glycerol 3-phosphate + L-Glutamate + H+ | cytosol | 2.4.2.-, 4.1.3.- | contig00002_241 | -
Imidazoleglycerol phosphate dehydratase | D-erythro-1-(Imidazol-4-yl)glycerol 3-phosphate -> H2O + 3-(Imidazol-4-yl)-2-oxopropyl phosphate | cytosol | 4.2.1.19 | contig00002_244 | -
Imidazolonepropionase | 4-Imidazolone-5-propanoate + H2O -> N-Formimidoyl-L-glutamate | cytosol | 3.5.2.7 | contig00001_1818 | -
Formimidoylglutamase | N-Formimidoyl-L-glutamate + H2O -> Formamide + L-Glutamate | cytosol | 3.5.3.8 | contig00001_1817 | -
Phosphoribosyl AMP cyclohydrolase | H2O + 1-(5-Phosphoribosyl)-AMP -> 1-(5-Phosphoribosyl)-5-[(5-phosphoribosylamino)methylideneamino]imidazole-4-carboxamide | cytosol | 3.5.4.19 | contig00002_240 | -
Sulfinoalanine decarboxylase | L-Cysteate + H+ -> CO2 + Taurine | cytosol | 4.1.1.15, 4.1.1.29 | - | -
O succinylhomoserine lyase  methanethiol | Methanethiol + O-Succinyl-L-homoserine -> H+ + L-Methionine + Succinate | cytosol | 4.2.99.9 | contig00001_2164 | -
L methionine R oxide  H2O2 | Hydrogen peroxide + L-Methionine -> H2O + L methionine R oxide | cytosol | - | contig00001_989 | -
L methionine R oxide reductase  trdrd | L methionine R oxide + Reduced thioredoxin -> H2O + L-Methionine + Oxidized thioredoxin | cytosol | - | contig00001_989 | -
L methionine S oxide reductase  H2O2 | Hydrogen peroxide + L-Methionine -> H2O + L Methionine S oxide | cytosol | - | contig00001_988 | -
L methionine S oxide reductase  trdrd | L Methionine S oxide + Reduced thioredoxin -> H2O + L-Methionine + Oxidized thioredoxin | cytosol | 1.8.4.13, 1.8.4.14 | contig00001_988 | -
Tryptophanase  L cysteine | L-Cysteine + H2O -> Hydrogen sulfide + Ammonium + Pyruvate | cytosol | 4.4.1.1, 4.4.1.28, 4.4.1.8 | contig00001_576 | -
2 keto 4 methylthiobutyrate transamination | 2-keto-4-methylthiobutyrate + L-Aspartate -> L-Methionine + Oxaloacetate | cytosol | - | contig00001_1011 | -

Subsystem: Amino acids and related molecules